PEP-dependent transporter in an organism or community that the file does not name
Subsystem of GCF_018458805.1 (pascalaldo/bigg_models_data), a genome-scale metabolic model of an organism or community that the file does not name. It holds 6 reactions and 28 genes.
The model file names no subsystems; reactions are grouped by the subsystem or pathway that their identifiers have in BiGG, VMH, KEGG or MetaCyc, so a group may be only a fragment of its pathway.

reaction | equation | compartment | EC | gene rule | PMID
CELLBpts_2 | Cellobiose [extracellular space] + 2 H+ [cytosol] + Phosphoenolpyruvate [cytosol] → Cellobiose 6 phosphate C12H21O14P [cytosol] + Pyruvate [cytosol] | several | - | CLOINNGCF_018458805_19120 or (CLOINNGCF_018458805_05675 and CLOINNGCF_018458805_15060) or (CLOINNGCF_018458805_04435 and CLOINNGCF_018458805_04440 and CLOINNGCF_018458805_09020) or (CLOINNGCF_018458805_14100 and CLOINNGCF_018458805_19120 and CLOINNGCF_018458805_19130) or (CLOINNGCF_018458805_15065 and CLOINNGCF_018458805_16745 and CLOINNGCF_018458805_16785) | -
DACHpts | Diacetylchitobiose [extracellular space] + Phosphoenolpyruvate [cytosol] → Diacetylchitobiose-6-phosphate [cytosol] + Pyruvate [cytosol] | several | - | CLOINNGCF_018458805_08090 and CLOINNGCF_018458805_08095 and CLOINNGCF_018458805_08100 | -
FUCpts | L-fuculose [extracellular space] + Phosphoenolpyruvate [cytosol] → L-Fuculose 1-phosphate [cytosol] + Pyruvate [cytosol] | several | - | - | -
GLCADpts | Alpha D-glucose [extracellular space] + Phosphoenolpyruvate [cytosol] → Alpha-D-glucose 6 phosphate [cytosol] + Pyruvate [cytosol] | several | - | CLOINNGCF_018458805_01610 or CLOINNGCF_018458805_01625 or CLOINNGCF_018458805_11140 or CLOINNGCF_018458805_16475 or (CLOINNGCF_018458805_10765 and CLOINNGCF_018458805_11150) | -
D-sorbitol transport via PEP:Pyr PTS | Phosphoenolpyruvate [cytosol] + D-Sorbitol [extracellular space] → Pyruvate [cytosol] + D-Sorbitol 6-phosphate [cytosol] | several | - | (CLOINNGCF_018458805_00255 and CLOINNGCF_018458805_20675) or (CLOINNGCF_018458805_17625 and CLOINNGCF_018458805_17630 and CLOINNGCF_018458805_20010) or (CLOINNGCF_018458805_17625 and CLOINNGCF_018458805_17630 and CLOINNGCF_018458805_17635 and CLOINNGCF_018458805_19980) | -
TGTpts | Phosphoenolpyruvate [cytosol] + Tagatose [extracellular space] → Pyruvate [cytosol] + D-Tagatose 6-phosphate [cytosol] | several | - | CLOINNGCF_018458805_22300 | -

Genes: CLOINNGCF_018458805_19120, CLOINNGCF_018458805_05675, CLOINNGCF_018458805_15060, CLOINNGCF_018458805_04435, CLOINNGCF_018458805_04440, CLOINNGCF_018458805_09020, CLOINNGCF_018458805_14100, CLOINNGCF_018458805_19130, CLOINNGCF_018458805_15065, CLOINNGCF_018458805_16745, CLOINNGCF_018458805_16785, CLOINNGCF_018458805_08090, CLOINNGCF_018458805_08095, CLOINNGCF_018458805_08100, CLOINNGCF_018458805_01610, CLOINNGCF_018458805_01625, CLOINNGCF_018458805_11140, CLOINNGCF_018458805_16475, CLOINNGCF_018458805_10765, CLOINNGCF_018458805_11150, CLOINNGCF_018458805_00255, CLOINNGCF_018458805_20675, CLOINNGCF_018458805_17625, CLOINNGCF_018458805_17630, CLOINNGCF_018458805_20010, CLOINNGCF_018458805_17635, CLOINNGCF_018458805_19980, CLOINNGCF_018458805_22300